Pyruvate metabolism in Acinetobacter baumannii AB 909 01 7
Subsystem of AGORA2 Acinetobacter baumannii AB 909 01 7, a genome-scale metabolic model of Acinetobacter baumannii AB 909 01 7, version 2.01. It holds 18 reactions and 23 genes.

reaction | equation | compartment | EC | gene rule | PMID
AACGLYDH: aldehyde dehydrogenase (aminoacetaldehyde, nad[c]) | Aminoacetaldehyde + H2O + NAD+ <=> Glycine + 2 H+ + NADH | cytosol | 1.2.1.3 | B765_RS0100210 or B765_RS0107740 or B765_RS0111005 or B765_RS0109930 or B765_RS0111205 | -
ACKr: acetate kinase | Acetate + ATP <=> Acetyl phosphate + ADP | cytosol | 2.7.2.1 | B765_RS0107570 | -
PTAr: phosphotransacetylase | Acetyl-CoA + phosphate <=> Acetyl phosphate + CoA | cytosol | 2.3.1.8 | B765_RS0107575 | -
AKGS: 2-Oxogluterate synthase | CO2 + NADH + Succinyl-CoA => 2-Oxoglutarate + CoA + NAD+ | cytosol | 1.2.4.2, 1.8.1.4, 2.3.1.61 | B765_RS0102650 or B765_RS0102660 or B765_RS0102655 | -
ALCD19: alcohol dehydrogenase (glycerol) | D-Glyceraldehyde + H+ + NADH <=> Glycerol + NAD+ | cytosol | 1.1.1.1 | B765_RS0115460 or B765_RS0102580 or B765_RS0104000 or B765_RS0111220 | -
L_LACD: L-Lactate dehydrogenase, irreversible | 2 Ferricytochrome c + L-lactate => 2 Ferrocytochrome C + 2 H+ + Pyruvate | cytosol | - | B765_RS0117365 | -
LDH_D: D-Lactate Dehydrogenase | D-lactate + NAD+ <=> H+ + NADH + Pyruvate | cytosol | 1.1.1.28 | B765_RS0117375 | -
PYRDC: pyruvate decarboxylase | H+ + Pyruvate => Acetaldehyde + CO2 | cytosol | 4.1.1.1 | B765_RS0110995 | -
ACALD: acetaldehyde dehydrogenase (acetylating) | Acetaldehyde + CoA + NAD+ <=> Acetyl-CoA + H+ + NADH | cytosol | 1.2.1.10 | - | -
ACCOACL: Acetyl-CoA:carbon-dioxide ligase (ADP-forming) | Acetyl-CoA + Carboxybiotin-carboxyl-carrier protein => Holocarboxylase (biotin covalent bound to Lys residue of apoC) + Malonyl-CoA | cytosol | 6.4.1.2 | B765_RS0108580 and B765_RS0105620 | -
L_LACD2: L-Lactate dehydrogenase (ubiquinone) | L-lactate + Ubiquinone-8 => Pyruvate + Ubiquinol-8 | cytosol | 1.1.2.3 | B765_RS0117365 | -
L_LACD3: L-Lactate dehydrogenase (menaquinone) | L-lactate + Menaquinone 8 => Menaquinol 8 + Pyruvate | cytosol | 1.1.2.3 | B765_RS0117365 | -
ME2: Malic Enzyme (NADP) | L-malate + NADP+ => CO2 + NADPH + Pyruvate | cytosol | 1.1.1.40 | B765_RS0117705 | -
PPCr: phosphoenolpyruvate carboxylase, reversible | H+ + Oxaloacetate + phosphate <=> CO2 + H2O + Phosphoenolpyruvate | cytosol | 4.1.1.31 | B765_RS0115530 | -
D_LACD: D-Lactate dehydrogenase irreversible | 2 Ferricytochrome c + D-lactate => 2 Ferrocytochrome C + 2 H+ + Pyruvate | cytosol | 1.1.2.4, 1.1.2.5 | B765_RS0117375 | -
GLYOX: Hydroxyacylglutathione Hydrolase | H2O + (R)-S-lactoylglutathionate(1-) => Reduced glutathione + H+ + D-lactate | cytosol | 3.1.2.6 | B765_RS0112150 | -
LGTHL: Lactoylglutathione Lyase | Reduced glutathione + methylglyoxal => (R)-S-lactoylglutathionate(1-) | cytosol | 4.4.1.5 | B765_RS0110885 | -
LDH_D2: D-lactate dehydrogenase | D-lactate + Ubiquinone-8 => Pyruvate + Ubiquinol-8 | cytosol | 1.1.2.4 | B765_RS0117375 | -

Genes: B765_RS0100210, B765_RS0107740, B765_RS0111005, B765_RS0109930, B765_RS0111205, B765_RS0108580, B765_RS0105620, B765_RS0107570, B765_RS0102650, B765_RS0102660, B765_RS0102655, B765_RS0115460, B765_RS0102580, B765_RS0104000, B765_RS0111220, B765_RS0117375, B765_RS0112150, B765_RS0110885, B765_RS0117365, B765_RS0117705, B765_RS0115530, B765_RS0107575, B765_RS0110995